One subsystem of ecoli_k12-draft (kshitijtandon/fisabio-gapseq-workshop), a genome-scale metabolic model of an organism or community that the file does not name: 6 reactions and 3 genes.

- O2 + beta-D-Glucose -> H2O2 + Gluconolactone in the cytosol. beta-D-Glucose:oxygen 1-oxidoreductase (EC 1.1.3.4), no gene assigned.
- NAD + 2-keto-3-deoxygluconate <-> H+ + NADH + 2,5-Diketo-3-deoxy-D-gluconate in the cytosol. 2-Dehydro-3-deoxy-D-gluconate:NAD+ 5-oxidoreductase (EC 1.1.1.127), encoded by NP_417254.4 or NP_417319.1.
- H2O + D-fructose-1,6-bisphosphate -> Phosphate + D-fructose-1-phosphate in the cytosol. D-Fructose 1,6-bisphosphate phosphohydrolase (EC 3.1.3.68), encoded by NP_416241.1.
- H2O + D-fructose-1-phosphate -> Phosphate + D-Fructose in the cytosol. rxn12188 (EC 3.1.3.68), encoded by NP_416241.1.
- H2O + 2-Deoxy-D-glucose 6-phosphate -> Phosphate + H+ + 2-Deoxy-D-glucose in the cytosol. 2-Deoxy-D-glucose 6-phosphate phosphohydrolase (EC 3.1.3.68), encoded by NP_416241.1.
- NAD + 2-Deoxy-D-gluconate <-> H+ + NADH + 3-Dehydro-2-deoxy-D-gluconate in the cytosol. 2-deoxy-D-gluconate 3-dehydrogenase (EC 1.1.1.125), encoded by NP_417254.4 or NP_417319.1.

Subsystem: 2-deoxy-D-glucose 6-phosphate degradation